AGORA 1.03 Lactobacillus acidophilus NCFM: genome-scale metabolic model of Lactobacillus acidophilus NCFM
AGORA reconstructs the metabolism of human gut microbes semi-automatically (Magnusdottir et al. 2017, PMID 27893703).

The model has 947 reactions, 841 metabolites and 520 genes. Metabolites by compartment: cytosol 714, extracellular space 127.

Subsystems (reactions, genes):
- Exchange/demand reaction: 148, 112
- Transport, extracellular: 127, 103
- Glycerophospholipid metabolism: 93, 15
- Fatty acid synthesis: 88, 1
- Cell wall biosynthesis: 61, 20
- Nucleotide interconversion: 60, 24
- Glycolysis/gluconeogenesis: 27, 31
- Starch and sucrose metabolism: 19, 10
- Peptide metabolism: 18, 2
- Pentose phosphate pathway: 18, 17
- Pyrimidine synthesis: 15, 16
- Pyruvate metabolism: 13, 18
- Methionine and cysteine metabolism: 13, 14
- Purine synthesis: 12, 12
- Vitamin B6 metabolism: 11, 3
- Aminosugar metabolism: 11, 12
- Thiamine metabolism: 11, 3
- Fatty acid oxidation: 10, 1
- Glycine, serine, alanine, and threonine metabolism: 10, 8
- Folate metabolism: 10, 6
- Arginine and proline metabolism: 9, 5
- Vitamin B12 metabolism: 9, 1
- Alanine and aspartate metabolism: 9, 10
- Ubiquinone and other terpenoid-quinone biosynthesis: 9, 0
- Reactions with no subsystem: 8, 11
- Citric acid cycle: 8, 11
- Plant polysaccharide degradation: 8, 2
- NAD metabolism: 8, 5
- Lysine metabolism: 7, 7
- CoA synthesis: 7, 5
- Valine, leucine, and isoleucine metabolism: 7, 3
- Bile acid metabolism: 6, 2
- Terpenoid backbone biosynthesis: 6, 3
- Fructose and mannose metabolism: 6, 5
- Heme synthesis: 6, 0
- Galactose metabolism: 6, 11
- Cholesterol metabolism: 5, 2
- Squalene and cholesterol synthesis: 5, 5
- Vitamin B2 metabolism: 5, 6
- Purine catabolism: 4, 7
- Nucleotide salvage pathway: 4, 6
- Urea cycle: 4, 3
- Pyrimidine catabolism: 3, 5
- Benzoate degradation: 2, 3
- Pentose and glucuronate interconversions: 2, 4
- Glutamate metabolism: 2, 2
- tRNA Charging: 2, 1
- Glyoxylate and dicarboxylate metabolism: 2, 1
- Propanoate metabolism: 2, 5
- Butanoate metabolism: 2, 1
- Tryptophan metabolism: 1, 1
- Glutathione metabolism: 1, 2
- Lipopolysaccharide biosynthesis: 1, 2
- Miscellaneous: 1, 0
- Oxidative phosphorylation: 1, 1
- ROS detoxification: 1, 1
- Others: 1, 1
- Sulfur metabolism: 1, 3
- Unassigned: 1, 1

Biomass reaction biomass205: 0.0079397 10-Formyltetrahydrofolate + 0.0079397 2-Demethylmenaquinone 8 + 0.0079397 5-Methyltetrahydrofolate + 0.0079397 acyl carrier protein + 0.0018061 Peptidoglycan polymer (n subunits) + 0.0079397 Adenosylcobalamin + 0.0018061 Anteisoheptadecanoyllipoteichoic acid (n=24), linked, unsubstituted + 0.0018061 Anteisoheptadecanoyllipoteichoic acid (n=24), linked, N-acetyl-D-glucosamine + 0.0018061 Anteisoheptadecanoyllipoteichoic acid (n=24), linked, D-alanine substituted + 0.0018061 Anteisoheptadecanoyllipoteichoic acid (n=24), linked, glucose substituted + 0.26756 L-alanine + 0.0079397 S-Adenosyl-L-methionine + 0.1934 L-argininium(1+) + 0.14833 L-asparagine + 0.14833 L-aspartate(1-) + 41.2914 ATP + 0.0079397 calcium(2+) + 0.0079397 Chloride + 0.0085871 cardiolipin (tetraoctadecanoyl, n-C18:0) + 0.0085871 cardiolipin (14-methyl-hexadecanoyl, anteiso-C17) + 0.0085871 cardiolipin (15-methyl-hexadecanoyl, iso-C17) + 0.0079397 Coenzyme A + 0.0079397 Co2+ + 0.026124 CTP + 0.0079397 Cu2+ + 0.056954 L-cysteine + 0.013437 dATP + 0.013437 dCTP + 0.013437 dGTP + DNA replication + 0.013437 dTTP + 0.0079397 Flavin adenine dinucleotide oxidized + 0.0079397 Fe2+ + 0.0079397 Fe3+ + 0.26101 L-glutamine + 0.26101 L-glutamate(1-) + 0.40933 Glycine + 0.0018061 glycerol teichoic acid (n=45), linked, unsubstituted + 0.0018061 glycerol teichoic acid (n=45), linked, D-ala substituted + 0.0018061 glycerol teichoic acid (n=45), linked, glucose substituted + 0.0079397 Reduced glutathione + 0.042403 GTP + 37.16 Water + 0.081948 L-histidine + 0.0018061 Isoheptadecanoyllipoteichoic acid (n=24), linked, unsubstituted + 0.0018061 Isoheptadecanoyllipoteichoic acid (n=24), linked, N-acetyl-D-glucosamine + 0.0018061 Isoheptadecanoyllipoteichoic acid (n=24), linked, D-alanine substituted + 0.0018061 Isoheptadecanoyllipoteichoic acid (n=24), linked, glucose substituted + 0.27043 L-isoleucine + 0.0079397 potassium + 0.34746 L-leucine + 0.3237 L-lysinium(1+) + 0.1135 L-methionine + 0.0079397 magnesium + 0.0079397 Mn2+ + 0.0079397 Menaquinone 8 + 0.0079397 Nicotinamide adenine dinucleotide + 0.0079397 Nicotinamide adenine dinucleotide phosphate + 0.0085871 phosphatidylethanolamine (dioctadecanoyl, n-C18:0) + 0.0085871 Phosphatidylethanolamine (14-methyl-hexadecanoyl, anteiso-C17) + 0.0085871 Phosphatidylethanolamine (15-methyl-hexadecanoyl, iso-C17) + 0.0085871 Phosphatidylglycerol (dioctadecanoyl, n-C18:0) + 0.0085871 Phosphatidylglycerol (14-methyl-hexadecanoyl, anteiso-C17) + 0.0085871 Phosphatidylglycerol (15-methyl-hexadecanoyl, iso-C17) + 0.17619 L-phenylalanine + 0.0079397 Protoheme + 0.16103 L-proline + Protein biosynthesis + 0.0079397 Putrescine + 0.0079397 Pyridoxal 5-phosphate + 0.0079397 Ubiquinone-8 + 0.0079397 Riboflavin + RNA transcription + 0.21675 L-serine + 0.0079397 Siroheme + 0.0079397 sulfate + 0.0079397 Spermidine + 0.0018061 Stearoyllipoteichoic acid (n=24), linked, unsubstituted + 0.0018061 Stearoyllipoteichoic acid (n=24), linked, N-acetyl-D-glucosamine + 0.0018061 Stearoyllipoteichoic acid (n=24), linked, D-alanine substituted + 0.0018061 Stearoyllipoteichoic acid (n=24), linked, glucose substituted + 0.0018061 minor teichoic acid (acetylgalactosamine glucose phosphate, n=30) + 0.0079397 5,6,7,8-Tetrahydrofolate + 0.0079397 Thiamine diphosphate + 0.18684 L-threonine + 0.054496 L-tryptophan + 0.11104 L-tyrosine + 0.0018061 Undecaprenyl diphosphate + 0.028225 UTP + 0.30772 L-valine + 0.0079397 Zinc => 0.0072242 Peptidoglycan polymer (n-1 subunits) + 41.257 ADP + 0.0079397 apoprotein + Produced biomass + 0.0079397 Cobinamide + 0.0079397 5,6-Dimethylbenzimidazole + 41.257 proton + 41.2491 hydrogenphosphate + 0.18489 Diphosphate